Desulfovibrio piger ATCC 29098 (cgj-tang/MAMBO_MCMC_run): Alternate Carbon Metabolism
Organism: Desulfovibrio piger ATCC 29098
20 reactions and 27 genes.
The model file names no subsystems; reactions are grouped by the subsystem or pathway that their identifiers have in BiGG, VMH, KEGG or MetaCyc, so a group may be only a fragment of its pathway.

1. arabinose-5-phosphate isomerase, EC 5.3.1.13
   D-ribulose 5-phosphate(2-) ⇌ D-Arabinose 5-phosphate  (cytosol)
   Genes: 0000000.0.peg.1282 [g16]

2. alcohol dehydrogenase (glycerol), EC 1.1.1.1
   D-Glyceraldehyde + H+ + NADH ⇌ Glycerol + NAD+  (cytosol)
   Genes: 0000000.0.peg.1177 [g64]

3. glycerol kinase, EC 2.1.4.1
   ATP + Glycerol → ADP + Glycerol 3-phosphate + H+  (cytosol)
   Genes: 0000000.0.peg.441 [g251]

4. glycerol-3-phosphate dehydrogenase (NADP), EC 1.1.1.94
   Glycerol 3-phosphate + NADP+ ⇌ Dihydroxyacetone phosphate + H+ + NADPH  (cytosol)
   Genes: 0000000.0.peg.1771 [g215]

5. altronate hydrolase, EC 4.2.1.7
   D-Altronate → 2-Dehydro-3-deoxy-D-gluconate + H2O  (cytosol)
   Genes: 0000000.0.peg.1967 [g65]

6. 2,4-dihydroxyhept-2-ene-1,7-dioic acid aldolase, EC 4.1.2.52
   2,4-Dihydroxyhept-2-enedioate → pyruvate + Succinic semialdehyde  (cytosol)
   Genes: 0000000.0.peg.2356 [g159]

7. maltose O-acetyltransferase, EC 2.3.1.79
   Acetyl-CoA + Maltose ⇌ Acetyl-maltose + CoA  (cytosol)
   Genes: 0000000.0.peg.708 [g316]

8. 2-Oxobutanoate formate lyase, EC 2.3.1.54
   2-Oxobutanoate + CoA → Formate + Propanoyl-CoA  (cytosol)
   Genes: 0000000.0.peg.1408 [g355] or 0000000.0.peg.1605 [g356] or 0000000.0.peg.1641 [g357] or 0000000.0.peg.2271 [g358]

9. Phosphate acetyltransferase, EC 2.3.1.8
   phosphate + Propanoyl-CoA → CoA + Propanoyl phosphate  (cytosol)
   Genes: 0000000.0.peg.1623 [g432]

10. Propionate kinase, EC 2.7.2.1
   ADP + Propanoyl phosphate ⇌ ATP + propionate  (cytosol)
   Genes: 0000000.0.peg.1622 [g25]

11. acetate-CoA ligase (ADP-forming), EC 6.2.1.13
   ATP + CoA + propionate → ADP + phosphate + Propanoyl-CoA  (cytosol)
   Genes: 0000000.0.peg.1127 [g19]

12. Phosphoglycolate phosphatase, EC 3.1.3.18
   2-phosphonatoglycolate(3-) + H2O → glycolate + phosphate  (cytosol)
   Genes: 0000000.0.peg.1080 [g388] or 0000000.0.peg.84 [g389]

13. Glycolate oxidase, EC 1.1.3.15
   glycolate + Ubiquinone-8 → glyoxylate + Ubiquinol-8  (cytosol)
   Genes: 0000000.0.peg.1806 [g248]

14. Glycolate oxidase, EC 1.1.3.15
   glycolate + Menaquinone 8 → glyoxylate + Menaquinol 8  (cytosol)
   Genes: 0000000.0.peg.1806 [g248]

15. Glycolate oxidase, EC 1.1.3.15
   2-Demethylmenaquinone 8 + glycolate → 2-Demethylmenaquinol 8 + glyoxylate  (cytosol)
   Genes: 0000000.0.peg.1806 [g248]

16. phosphoglucomutase, EC 5.4.2.2
   D-Glucose 1-phosphate ⇌ D-Glucose 6-phosphate  (cytosol)
   Genes: 0000000.0.peg.989 [g391]

17. phosphomannomutase, EC 5.4.2.8
   D-Mannose 1-phosphate ⇌ D-Mannose 6-phosphate  (cytosol)
   Genes: 0000000.0.peg.2471 [g407]

18. L(+)-tartrate dehydratase, EC 4.2.1.32
   L-tartrate → H2O + Oxaloacetate  (cytosol)
   Genes: 0000000.0.peg.2477 [g482] and 0000000.0.peg.2478 [g483]

19. tartronate semialdehyde reductase, EC 1.1.1.60
   2-Hydroxy-3-oxopropanoate + H+ + NADH ⇌ D-glycerate + NAD+  (cytosol)
   Genes: 0000000.0.peg.754 [g507]

20. UDPglucose 4-epimerase, EC 5.1.3.2
   UDPglucose ⇌ UDP-D-galactose(2-)  (cytosol)
   Genes: (0000000.0.peg.1165 [g509] and 0000000.0.peg.1166 [g510]) or 0000000.0.peg.1375 [g511] or 0000000.0.peg.1436 [g512] or 0000000.0.peg.1511 [g513]

Genes: 0000000.0.peg.1282, 0000000.0.peg.1127, 0000000.0.peg.1177, 0000000.0.peg.1967, 0000000.0.peg.2356, 0000000.0.peg.1771, 0000000.0.peg.1806, 0000000.0.peg.441, 0000000.0.peg.708, 0000000.0.peg.1408, 0000000.0.peg.1605, 0000000.0.peg.1641, 0000000.0.peg.2271, 0000000.0.peg.1080, 0000000.0.peg.84, 0000000.0.peg.989, 0000000.0.peg.2471, 0000000.0.peg.1622, 0000000.0.peg.1623, 0000000.0.peg.2477, 0000000.0.peg.2478, 0000000.0.peg.754, 0000000.0.peg.1165, 0000000.0.peg.1166, 0000000.0.peg.1375, 0000000.0.peg.1436, 0000000.0.peg.1511